Citrate cycle (TCA cycle) in Gardnerella vaginalis
Subsystem of 2702.453 (emmamglass/bacterialvaginosis_interactions), a genome-scale metabolic model of Gardnerella vaginalis. It holds 3 reactions and 4 genes.
The model file names no subsystems; reactions are grouped by the subsystem or pathway that their identifiers have in BiGG, VMH, KEGG or MetaCyc, so a group may be only a fragment of its pathway.
Gene identifiers with a prefix, such as ccv:CCV52592_0433, appear to be sequence matches in KEGG and can belong to other species.

- L-Malate <-> Fumarate + H2O in the cytosol. Fumarate Hydratase (EC 4.2.1.2), encoded by ccv:CCV52592_0433.
- Succinate + Q <-> QH2 + Fumarate in the cytosol. Complex_II (EC 1.3.5.1), encoded by gva:HMPREF0424_0636 or gva:HMPREF0424_0867.
- NAD + L-Malate <-> Oxaloacetate + NADH + H+ in the cytosol. Malate Dehydrogenase (Nad) (EC 1.1.1.299, 1.1.1.37), encoded by gva:HMPREF0424_0584.